Cola (uditakankananonononono/mega27-02-virtual-cell): Transport, Outer Membrane
Organism: an organism or community that the file does not name
90 reactions and 14 genes.
The model file names no subsystems; reactions are grouped by the subsystem or pathway that their identifiers have in BiGG, VMH, KEGG or MetaCyc, so a group may be only a fragment of its pathway.

reaction | equation | compartment | EC | gene rule | PMID
2OBUTtex: 2-oxobutanoate transport via diffusion (extracellular to periplasm) | 2-Oxobutanoate [extracellular space] ⇌ 2-Oxobutanoate [periplasm] | several | - | Echvi_4641 | -
3MBtex: 3-methylbutanoic acid transport via diffusion (extracellular to periplasm) | 3-Methylbutanoic acid [extracellular space] ⇌ 3-Methylbutanoic acid [periplasm] | several | - | Echvi_4641 | -
3_4DHBZt2: Protocatechuate outher membrane transport | 3,4-Dihydroxybenzoate [extracellular space] ⇌ 3,4-Dihydroxybenzoate [periplasm] | several | - | Echvi_2815 | -
4HBALDtex: 4-hydroxybenzaldehyde transport via diffusion (extracellular to periplasm) | 4-Hydroxybenzaldehyde [extracellular space] ⇌ 4-Hydroxybenzaldehyde [periplasm] | several | - | Echvi_4641 | -
4HBZtex: 4-Hydroxybenzoate transport (extracellular) | 4-Hydroxybenzoate [extracellular space] ⇌ 4-Hydroxybenzoate [periplasm] | several | - | Echvi_4641 | -
ASO4tex: Arsenate transporter (extracellular to periplasm) | Arsenate [extracellular space] ⇌ Arsenate [periplasm] | several | - | Echvi_4641 | -
BTOHtex: Butanol transport via diffusion (extracellular to periplasm) | Butanol [extracellular space] ⇌ Butanol [periplasm] | several | - | Echvi_4641 | -
BZALCtex: Benzyl alcohol transport via diffusion (extraorganism to periplasm) | Benzyl alcohol [periplasm] ⇌ Benzyl alcohol [extracellular space] | several | - | Echvi_4641 | -
BZALtex: Benzaldehyde transport via diffusion (Extra-organism to periplasm) | Benzaldehyde [periplasm] ⇌ Benzaldehyde [extracellular space] | several | - | Echvi_4641 | -
BZtex: Benzoate transport via diffusion (extracellular to periplasm) | Benzoate [extracellular space] ⇌ Benzoate [periplasm] | several | - | Echvi_4641 | -
CMtpp: Chloramphenicol transport via TolC system | Chloramphenicol [periplasm] + H+ [periplasm] → Chloramphenicol [extracellular space] + H+ [cytosol] | several | - | (Echvi_4043 and Echvi_4045) or (Echvi_2473 and Echvi_2780 and Echvi_2781) or (Echvi_2473 and Echvi_2781 and Echvi_3742) or (Echvi_2473 and Echvi_3740 and Echvi_3742) | -
CRO4tex: Cromate transport via diffusion (extracellular to periplasm) | Chromate [extracellular space] ⇌ Chromate [periplasm] | several | - | Echvi_4641 | -
CU2tonex: Cupper transport via ton system  extracellular | Copper [extracellular space] + H+ [periplasm] → Copper [periplasm] + H+ [cytosol] | several | - | Echvi_3479 | -
DOXRBCNtpp: Doxorubicin transport via TolC system | Doxorubicin [periplasm] + H+ [periplasm] → Doxorubicin [extracellular space] + H+ [cytosol] | several | - | (Echvi_2473 and Echvi_2781 and Echvi_3742) or (Echvi_2473 and Echvi_3740 and Echvi_3742) | -
FE3DCITtonex: Ferric-dicitrate transport via ton system (extracellular) | Fe(III)dicitrate [extracellular space] + H+ [periplasm] → Fe(III)dicitrate [periplasm] + H+ [cytosol] | several | - | Echvi_3479 or (Echvi_3479 and Echvi_3755) | -
FEENTERtonex: Fe-enterobactin transport via ton system (extracellular) | Fe-enterobactin [extracellular space] + H+ [periplasm] → Fe-enterobactin [periplasm] + H+ [cytosol] | several | - | Echvi_3479 or (Echvi_3479 and Echvi_3540) or (Echvi_3479 and Echvi_4554) | -
FUSAtpp: Fusidic acid transport via TolC system | Fusidic acid [periplasm] + H+ [periplasm] → Fusidic acid [extracellular space] + H+ [cytosol] | several | - | (Echvi_2473 and Echvi_2781 and Echvi_3742) or (Echvi_2473 and Echvi_3740 and Echvi_3742) | -
GUAtex: Guanine transport via diffusion (extracellular to periplasm) | Guanine [extracellular space] ⇌ Guanine [periplasm] | several | - | Echvi_4641 | -
IBTtex: Isobutyrate transport via diffusion (extracellular to periplasm) | Isobutyrate [extracellular space] ⇌ Isobutyrate [periplasm] | several | - | Echvi_4641 | -
LCYSTtex: L-cysteate transport via ABC system  (extracellular to periplasm) | L-Cysteate [extracellular space] ⇌ L-Cysteate [periplasm] | several | - | Echvi_4641 | -
OXFOtex: Oxalate:Formate antiporter (extracellular to periplasm) | Oxalate [extracellular space] ⇌ Oxalate [periplasm] | several | - | Echvi_4641 | -
PHEMEtonex: Heme ton dependend transport system  extracellular to periplasm | H+ [periplasm] + Protoheme [extracellular space] → H+ [cytosol] + Protoheme [periplasm] | several | - | Echvi_3479 | -
PPOHtex: Propanol transport via diffusion (extracellular to periplasm) | 1-Propanol [extracellular space] ⇌ 1-Propanol [periplasm] | several | - | Echvi_4641 | -
PTAtex: Pentanoate transport via diffusion (extracellular to periplasm) | Pentanoate [extracellular space] ⇌ Pentanoate [periplasm] | several | - | Echvi_4641 | -
SALCHS4FEtonex: Salmochelin S4 Fe III transport via ton system extracellular | H+ [periplasm] + Salmochelin-S4-Fe-III [extracellular space] → H+ [cytosol] + Salmochelin-S4-Fe-III [periplasm] | several | - | (Echvi_3114 and Echvi_3479) or (Echvi_3479 and Echvi_3540) | -
SHEMEtonex: Siroheme ton dependend transport system  extracellular to periplasm | H+ [periplasm] + Siroheme [extracellular space] → H+ [cytosol] + Siroheme [periplasm] | several | - | Echvi_3479 | -
TOLtex: Toluene  outer membrane porin transport | Toluene [extracellular space] ⇌ Toluene [periplasm] | several | - | Echvi_4641 | -
TTRCYCtpp: Tetracycline transport via TolC system | H+ [periplasm] + Tetracycline [periplasm] → H+ [cytosol] + Tetracycline [extracellular space] | several | - | (Echvi_4043 and Echvi_4045) or (Echvi_2473 and Echvi_2780 and Echvi_2781) or (Echvi_2473 and Echvi_2781 and Echvi_3742) or (Echvi_2473 and Echvi_3740 and Echvi_3742) | -
NOVBCNtex: Novobiocin transport via diffusion (extracellular to periplasm) | Novobiocin [extracellular space] ⇌ Novobiocin [periplasm] | several | - | none (spontaneous) | -
NOVBCNtpp: Novobiocin transport via TolC system | H+ [periplasm] + Novobiocin [periplasm] → H+ [cytosol] + Novobiocin [extracellular space] | several | - | (Echvi_2473 and Echvi_2781 and Echvi_3742) or (Echvi_2473 and Echvi_3740 and Echvi_3742) | -
Boundary reactions, extracellular space, both ways: 1,3-Propanediol; 2-Dehydro-D-gluconate; 3,4-Dihydroxy-L-phenylalanine; Adenosine; L alaninylhistidine; L alaninylleucine; L alaninylthreonine; L alaninyltryptophan; Ampicillin; Beta alanylL alanine; Beta alanyl beta alanine; Beta alanylL glycine; Beta alanylL leucine; Biliverdin cytosol; Beta Alaninamide; L-Carnosine; Deoxyadenosine; Deoxycytidine; D-Lysine; D-Ornithine; Deoxyuridine; L glycinylglutamine; L glycinylglutamate; L Glycinylmethionine; Glycylphenylalanine; L glycinylserine; Bicarbonate; L histidinylglycine; L histidinylhistidine; Leucylleucine; M-Xylene; P-methyltoluene; Uridine.
Boundary reactions, extracellular space, leaves the system: 6 acetylthiohexanoic acid; Heptanoate; Maltohexaose; Maltose; Nonanoate; 10 Phenyldecanoic acid; 7 Phenylheptanoic acid; 6 Phenylhexanoic acid; 9 Phenylnonanoic acid; 8 Phenyloctanoic acid; 5 phenylvaleric acid; 2 4 6 Trinitrotoluene.
Boundary reactions, periplasm, both ways: Flavin adenine dinucleotide oxidized; FMN C17H19N4O9P; Indole 3 acetate; 3 hydroxy cis myristol 7 en; 3 hydroxyheptanoic acid; 3 hydroxyoctanoic acid; 3 hydroxynonanoic acid; 3 Hydroxy 10 phenyldecanoic acid; 3 Hydroxyphenylbutanoic acid; 3 Hydroxy 5 phenylpentanoic acic; 3 Hydroxy 7 phenylheptanoic acid; 3 Hydroxy 8 phenyloctanoic acid; 3 Hydroxy 9 phenylnonanoic acid; 3 Hydroxy 6acetylthiohexanoic acid.
Boundary reactions, periplasm, leaves the system: Protoheme.

Genes: Echvi_4641, Echvi_2815, Echvi_4043, Echvi_4045, Echvi_2473, Echvi_2780, Echvi_2781, Echvi_3742, Echvi_3740, Echvi_3479, Echvi_3755, Echvi_3540, Echvi_4554, Echvi_3114